One subsystem of AGORA2 Escherichia coli KTE54, a genome-scale metabolic model of Escherichia coli KTE54, version 2.01: 4 reactions and 6 genes.

1. Adenine Phosphoribosyltransferase, EC 2.4.2.7, 2.4.2.8
   Adenine + 5-Phospho-alpha-D-ribose 1-diphosphate -> AMP + Diphosphate  (cytosol)
   Genes: A1SG_RS13275 or WP_000127356.1
   Rhea 16612; KEGG R00190; MetaNetX MNXR95482

2. Guanine Phosphoribosyltransferase, EC 2.4.2.22, 2.4.2.7, 2.4.2.8
   Guanine + 5-Phospho-alpha-D-ribose 1-diphosphate -> GMP + Diphosphate  (cytosol)
   Genes: A1SG_RS15060 or A1SG_RS14240
   Rhea 25427; KEGG R01229; MetaNetX MNXR100409

3. Hypoxanthine Phosphoribosyltransferase (Hypoxanthine), EC 2.4.2.8
   Hypoxanthine + 5-Phospho-alpha-D-ribose 1-diphosphate -> IMP + Diphosphate  (cytosol)
   Genes: A1SG_RS15060
   Rhea 17976; KEGG R01132; MetaNetX MNXR100752

4. uracil phosphoribosyltransferase, EC 2.4.2.9
   5-Phospho-alpha-D-ribose 1-diphosphate + uracil -> Diphosphate + UMP  (cytosol)
   Genes: (A1SG_RS03885 or WP_001295473.1) and unknown gene
   KEGG R00966; MetaNetX MNXR105142

Subsystem: Nucleotide salvage pathway